One subsystem of v4.1.2 (Halion1/dFBA-Y.lipo), a genome-scale metabolic model of Yarrowia lipolytica: 30 reactions and 20 genes.

1. 5'-nucleotidase (CMP), EC 3.1.3.-
   CMP + H2O → cytidine + phosphate  (cytoplasm)
   Genes: YALI0F26785g
   Evidence: PMID 11934891, 23670538
   Note: Reaction included due to orthology and bidirectional BLAST with S. cerevisiae gene, added by getModelFromHomology

2. 5'-nucleotidase (IMP), EC 3.1.3.99
   H2O + IMP → inosine + phosphate  (cytoplasm)
   Genes: YALI0E11913g
   Evidence: PMID 12735798
   Note: Reaction included due to orthology and bidirectional BLAST with S. cerevisiae gene, added by getModelFromHomology

3. inosine phosphorylase, EC 2.4.2.1
   inosine + phosphate ⇌ alpha-D-ribose 1-phosphate + hypoxanthine  (cytoplasm)
   Genes: YALI0F30129g
   Evidence: PMID 23670538
   Note: Reaction included due to orthology and bidirectional BLAST with S. cerevisiae gene, added by getModelFromHomology

4. guanosine phosphorylase, EC 2.4.2.1
   guanosine + phosphate ⇌ alpha-D-ribose 1-phosphate + guanine  (cytoplasm)
   Genes: YALI0F30129g
   Evidence: PMID 23670538
   Note: Reaction included due to orthology and bidirectional BLAST with S. cerevisiae gene, added by getModelFromHomology

5. purine-nucleoside phosphorylase (nicotinate), EC 2.4.2.1
   phosphate + nicotinate D-ribonucleoside ⇌ alpha-D-ribose 1-phosphate + H+ + nicotinate  (cytoplasm)
   Genes: YALI0F30129g
   Note: Reaction curated by previous model reconstruction (iNL895, iYL619_PCP, etc.)

6. NAPRtase, EC 6.3.4.21
   H+ + nicotinate + PRPP → diphosphate + nicotinic acid D-ribonucleotide  (cytoplasm)
   Genes: YALI0B00220g
   Note: Reaction included due to orthology and bidirectional BLAST with S. cerevisiae gene, added by getModelFromHomology

7. nicotinate-nucleotide adenylyltransferase, EC 2.7.7.1, 2.7.7.18
   ATP + H+ + nicotinic acid D-ribonucleotide → deamido-NAD(+) + diphosphate  (cytoplasm)
   Genes: YALI0E25652g
   Evidence: PMID 15078171
   Note: Reaction included due to orthology and bidirectional BLAST with S. cerevisiae gene, added by getModelFromHomology

8. NAD synthase, EC 6.3.5.1
   ATP + deamido-NAD(+) + H2O + L-glutamine → AMP + diphosphate + H+ + L-glutamate + NAD  (cytoplasm)
   Genes: YALI0A20108g
   Evidence: PMID 12771147
   Note: Reaction included due to orthology and bidirectional BLAST with S. cerevisiae gene, added by getModelFromHomology

9. 5'-nucleotidase (UMP), EC 3.1.3.-
   H2O + UMP → phosphate + uridine  (cytoplasm)
   Genes: YALI0F26785g
   Evidence: PMID 11934891, 23670538
   Note: Reaction included due to orthology and bidirectional BLAST with S. cerevisiae gene, added by getModelFromHomology

10. uridine hydrolase, EC 3.2.2.3
   H2O + uridine → D-ribose + uracil  (cytoplasm)
   Genes: YALI0F03597g
   Evidence: PMID 23670538
   Note: Reaction included due to orthology and bidirectional BLAST with S. cerevisiae gene, added by getModelFromHomology

11. NAD diphosphatase, EC 3.6.1.22
   H2O + NAD → AMP + 2 H+ + NMN  (peroxisome)
   Genes: YALI0F08283g
   Note: Reaction included due to orthology with S. cerevisiae gene, added by getModelFromHomology

12. NAD kinase, EC 2.7.1.23, 2.7.1.86
   ATP + NAD → ADP + H+ + NADP(+)  (cytoplasm)
   Genes: YALI0E23991g or YALI0E27874g
   Evidence: PMID 15978040

13. succinate-semialdehyde dehydrogenase (NADP), EC 1.2.1.16
   H2O + NADP(+) + succinic semialdehyde → 2 H+ + NADPH + succinate  (cytoplasm)
   Genes: YALI0F26191g
   Evidence: PMID 11031268
   Note: Reaction included due to bidirectional BLAST with S. cerevisiae gene, added by getModelFromHomology

14. NAD kinase, EC 2.7.1.23, 2.7.1.86
   ATP + NAD → ADP + H+ + NADP(+)  (mitochondrion)
   Genes: YALI0E17963g or YALI0E23991g or YALI0E27874g
   Evidence: PMID 15978040

15. NAD nucleosidase nuclear, EC 3.5.1.-
   H2O + NAD → ADP-ribose + H+ + nicotinamide  (nucleus)
   Genes: YALI0C23034g or YALI0F11583g
   Evidence: PMID 17482543
   Note: Reaction included due to orthology and bidirectional BLAST with S. cerevisiae gene, added by getModelFromHomology

16. NAD synthase, EC 6.3.5.1
   ATP + deamido-NAD(+) + H2O + L-glutamine ⇌ AMP + diphosphate + H+ + L-glutamate + NAD  (nucleus)
   Genes: YALI0A20108g
   Evidence: PMID 12771147
   Note: Reaction included due to orthology and bidirectional BLAST with S. cerevisiae gene, added by getModelFromHomology

17. NADH kinase, EC 2.7.1.23, 2.7.1.86
   ATP + NADH → ADP + H+ + NADPH  (cytoplasm)
   Genes: YALI0E23991g or YALI0E27874g
   Evidence: PMID 15978040

18. NADH kinase mitochondrial, EC 2.7.1.23, 2.7.1.86
   ATP + NADH → ADP + H+ + NADPH  (mitochondrion)
   Genes: YALI0E17963g or YALI0E23991g or YALI0E27874g
   Evidence: PMID 15978040

19. NAPRtase, EC 6.3.4.21
   H+ + nicotinate + PRPP → diphosphate + nicotinic acid D-ribonucleotide  (mitochondrion)
   Genes: YALI0B00220g
   Note: Reaction included due to orthology and bidirectional BLAST with S. cerevisiae gene, added by getModelFromHomology

20. nicotinamide-nucleotide adenylyltransferase, EC 2.7.7.1, 2.7.7.18
   ATP + H+ + NMN → diphosphate + NAD  (nucleus)
   Genes: YALI0E25652g
   Evidence: PMID 15078171
   Note: Reaction included due to orthology and bidirectional BLAST with S. cerevisiae gene, added by getModelFromHomology

21. nicotinate-nucleotide diphosphorylase (carboxylating), EC 2.4.2.19
   2 H+ + PRPP + quinolinate → carbon dioxide + diphosphate + nicotinic acid D-ribonucleotide  (cytoplasm)
   Genes: YALI0E07073g
   Note: Reaction included due to bidirectional BLAST with S. cerevisiae gene, added by getModelFromHomology

22. nicotinate-nucleotide diphosphorylase (carboxylating), EC 2.4.2.19
   2 H+ + PRPP + quinolinate → carbon dioxide + diphosphate + nicotinic acid D-ribonucleotide  (mitochondrion)
   Genes: YALI0E07073g
   Note: Reaction included due to bidirectional BLAST with S. cerevisiae gene, added by getModelFromHomology

23. guanosine phosphorylase, EC 2.4.2.1
   guanosine + phosphate ⇌ alpha-D-ribose 1-phosphate + guanine  (mitochondrion)
   Genes: YALI0F30129g
   Evidence: PMID 23670538
   Note: Reaction included due to orthology and bidirectional BLAST with S. cerevisiae gene, added by getModelFromHomology

24. nicotinamidase, EC 3.5.1.19
   H2O + nicotinamide → ammonium + nicotinate  (cytoplasm)
   Genes: YALI0A21153g
   Note: Reaction included due to orthology and bidirectional BLAST with S. cerevisiae gene, added by getModelFromHomology

25. nicotinamide-nucleotide adenylyltransferase, EC 2.7.7.1, 2.7.7.18
   ATP + H+ + NMN → diphosphate + NAD  (cytoplasm)
   Genes: YALI0E25652g
   Evidence: PMID 15078171
   Note: Reaction included due to orthology and bidirectional BLAST with S. cerevisiae gene, added by getModelFromHomology

26. purine-nucleoside phosphorylase, EC 2.4.2.1, 2.4.2.28, 3.2.2.3
   nicotinamide ribose + phosphate → alpha-D-ribose 1-phosphate + H+ + nicotinamide  (cytoplasm)
   Genes: YALI0F03597g and YALI0B13420g and YALI0F30129g
   Evidence: PMID 17482543
   Note: Reaction included due to orthology and bidirectional BLAST with S. cerevisiae gene, added by getModelFromHomology

27. ribosylnicotinamide kinase, EC 2.7.1.173, 2.7.1.22
   ATP + nicotinamide ribose → ADP + H+ + NMN  (cytoplasm)
   Genes: YALI0B14729g
   Evidence: PMID 15137942
   Note: Reaction included due to orthology with S. cerevisiae gene, added by getModelFromHomology

28. nucleotidase (NMN), EC 3.1.3.5
   H2O + NMN → nicotinamide ribose + phosphate  (cytoplasm)
   Genes: YALI0A08217g or YALI0C19866g
   Note: Reaction curated by previous model reconstruction (iNL895, iYL619_PCP, etc.)

29. nucleotidase (nicotinate D-ribonucleotide), EC 3.1.3.5
   H2O + nicotinate D-ribonucleotide → phosphate + nicotinate D-ribonucleoside  (cytoplasm)
   Genes: YALI0A08217g or YALI0C19866g
   Note: Reaction curated by previous model reconstruction (iNL895, iYL619_PCP, etc.)

30. nicotinate riboside kinase, EC 2.7.1.22
   ATP + nicotinate D-ribonucleoside → ADP + H+ + nicotinate D-ribonucleotide  (cytoplasm)
   Genes: YALI0B14729g
   Note: Reaction curated by previous model reconstruction (iNL895, iYL619_PCP, etc.)

Genes: YALI0F26785g, YALI0E11913g, YALI0F08283g, YALI0E23991g, YALI0E27874g, YALI0E17963g, YALI0C23034g, YALI0F11583g, YALI0A20108g, YALI0B00220g, YALI0A21153g, YALI0E25652g, YALI0E07073g, YALI0F03597g, YALI0B13420g, YALI0F30129g, YALI0B14729g, YALI0F26191g, YALI0A08217g, YALI0C19866g

Subsystem: Nicotinate and nicotinamide metabolism